One subsystem of bin64.mdl (vicru93/Community-scale-metabolic-modelling-in-AD), a genome-scale metabolic model of an organism or community that the file does not name: 15 reactions and 26 genes.
The model file names no subsystems; reactions are grouped by the subsystem or pathway that their identifiers have in BiGG, VMH, KEGG or MetaCyc, so a group may be only a fragment of its pathway.

1. (R)-2,3-Dihydroxy-3-methylpentanoate:NADP+ oxidoreductase (isomerizing), EC 1.1.1.86
   NADP + 2,3-Dihydroxy-3-methylvalerate <=> NADPH + H+ + (R)-3-Hydroxy-3-methyl-2-oxopentanoate  (cytosol)
   Genes: bin64.fa_assembly.RAST.CDS.2121 or (bin64.fa_assembly.RAST.CDS.2121_mRNA and bin64.fa_assembly.RAST.CDS.2121)

2. (S)-2-Aceto-2-hydroxybutanoate:NADP+ oxidoreductase (isomerizing), EC 5.4.99.3, 1.1.1.86
   2-Aceto-2-hydroxybutanoate <=> (R)-3-Hydroxy-3-methyl-2-oxopentanoate  (cytosol)
   Genes: bin64.fa_assembly.RAST.CDS.2121 or (bin64.fa_assembly.RAST.CDS.2121_mRNA and bin64.fa_assembly.RAST.CDS.2121)

3. 3-Isopropylmalate hydro-lyase, EC 4.2.1.33
   3-Isopropylmalate <=> H2O + 2-Isopropylmaleate  (cytosol)
   Genes: bin64.fa_assembly.RAST.CDS.2118 and bin64.fa_assembly.RAST.CDS.2117 and bin64.fa_assembly.RAST.CDS.2117_mRNA and bin64.fa_assembly.RAST.CDS.2118_mRNA

4. 2-Isopropylmalate hydro-lyase, EC 4.2.1.33
   2-Isopropylmalate <=> H2O + 2-Isopropylmaleate  (cytosol)
   Genes: (bin64.fa_assembly.RAST.CDS.2117 and bin64.fa_assembly.RAST.CDS.2117_mRNA) or (bin64.fa_assembly.RAST.CDS.2118 and bin64.fa_assembly.RAST.CDS.2118_mRNA)

5. 3-Isopropylmalate:NAD+ oxidoreductase, EC 1.1.1.85
   NAD + 3-Isopropylmalate <=> NADH + H+ + 2-isopropyl-3-oxosuccinate  (cytosol)
   Genes: bin64.fa_assembly.RAST.CDS.1930 and bin64.fa_assembly.RAST.CDS.1930_mRNA and bin64.fa_assembly.RAST.CDS.2116 and bin64.fa_assembly.RAST.CDS.2116_mRNA

6. 2-Oxo-4-methyl-3-carboxypentanoate decarboxylation
   H+ + 2-isopropyl-3-oxosuccinate => CO2 + 4MOP  (cytosol)

7. (R)-2,3-Dihydroxy-3-methylpentanoate hydro-lyase, EC 4.2.1.9
   2,3-Dihydroxy-3-methylvalerate => H2O + 3MOP  (cytosol)
   Genes: bin64.fa_assembly.RAST.CDS.2147 and bin64.fa_assembly.RAST.CDS.2147_mRNA

8. (2R,3S)-3-methylmalate:NAD+ oxidoreductase, EC 1.1.1.85
   NADH + CO2 + 2-Oxobutyrate <=> NAD + D-erythro-3-Methylmalate  (cytosol)
   Genes: bin64.fa_assembly.RAST.CDS.1930 and bin64.fa_assembly.RAST.CDS.1930_mRNA and bin64.fa_assembly.RAST.CDS.2116 and bin64.fa_assembly.RAST.CDS.2116_mRNA

9. (R)-2,3-Dihydroxy-3-methylbutanoate:NADP+ oxidoreductase (isomerizing), EC 1.1.1.86
   NADP + 2,3-Dihydroxy-isovalerate <=> NADPH + H+ + 2-Oxo-3-hydroxyisovalerate  (cytosol)
   Genes: bin64.fa_assembly.RAST.CDS.2121 or (bin64.fa_assembly.RAST.CDS.2121_mRNA and bin64.fa_assembly.RAST.CDS.2121)

10. rxn05109, EC 2.3.1.182
   H2O + Pyruvate + Acetyl-CoA => CoA + H+ + D-Citramalate  (cytosol)
   Genes: bin64.fa_assembly.RAST.CDS.1928_mRNA and bin64.fa_assembly.RAST.CDS.1928

11. pyruvate:2-oxobutanoate acetaldehydetransferase (decarboxylating), EC 2.2.1.6
   Pyruvate + H+ + 2-Oxobutyrate => CO2 + 2-Aceto-2-hydroxybutanoate  (cytosol)
   Genes: bin64.fa_assembly.RAST.CDS.729_mRNA and bin64.fa_assembly.RAST.CDS.2120_mRNA and bin64.fa_assembly.RAST.CDS.2122_mRNA and bin64.fa_assembly.RAST.CDS.374 and bin64.fa_assembly.RAST.CDS.729 and bin64.fa_assembly.RAST.CDS.1834_mRNA and bin64.fa_assembly.RAST.CDS.2122 and bin64.fa_assembly.RAST.CDS.1834 and bin64.fa_assembly.RAST.CDS.374_mRNA and bin64.fa_assembly.RAST.CDS.2120

12. pyruvate:pyruvate acetaldehydetransferase (decarboxylating), EC 2.2.1.6, 4.1.3.18
   2 Pyruvate + H+ => CO2 + (2S)-2-hydroxy-2-methyl-3-oxobutanoate  (cytosol)
   Genes: bin64.fa_assembly.RAST.CDS.729_mRNA and bin64.fa_assembly.RAST.CDS.2120_mRNA and bin64.fa_assembly.RAST.CDS.2122_mRNA and bin64.fa_assembly.RAST.CDS.374 and bin64.fa_assembly.RAST.CDS.729 and bin64.fa_assembly.RAST.CDS.1834_mRNA and bin64.fa_assembly.RAST.CDS.2122 and bin64.fa_assembly.RAST.CDS.1834 and bin64.fa_assembly.RAST.CDS.374_mRNA and bin64.fa_assembly.RAST.CDS.2120

13. (R)-2,3-Dihydroxy-3-methylbutanoate hydro-lyase, EC 4.2.1.9
   (2R)-2,3-dihydroxy-3-methylbutanoate => H2O + 3-Methyl-2-oxobutanoate  (cytosol)
   Genes: bin64.fa_assembly.RAST.CDS.2147 and bin64.fa_assembly.RAST.CDS.2147_mRNA

14. acetyl-CoA:3-methyl-2-oxobutanoate C-acetyltransferase (thioester-hydrolysing, carboxymethyl-forming), EC 4.1.3.12, 2.3.3.13
   H2O + Acetyl-CoA + 3-Methyl-2-oxobutanoate => CoA + H+ + 2-Isopropylmalate  (cytosol)
   Genes: bin64.fa_assembly.RAST.CDS.2119_mRNA and bin64.fa_assembly.RAST.CDS.2119

15. L-Valine:pyruvate aminotransferase, EC 2.6.1.66
   Pyruvate + L-Valine => L-Alanine + 3-Methyl-2-oxobutanoate  (cytosol)

Genes: bin64.fa_assembly.RAST.CDS.2119_mRNA, bin64.fa_assembly.RAST.CDS.2119, bin64.fa_assembly.RAST.CDS.2121, bin64.fa_assembly.RAST.CDS.2121_mRNA, bin64.fa_assembly.RAST.CDS.2118, bin64.fa_assembly.RAST.CDS.2117, bin64.fa_assembly.RAST.CDS.2117_mRNA, bin64.fa_assembly.RAST.CDS.2118_mRNA, bin64.fa_assembly.RAST.CDS.1930, bin64.fa_assembly.RAST.CDS.1930_mRNA, bin64.fa_assembly.RAST.CDS.2116, bin64.fa_assembly.RAST.CDS.2116_mRNA, bin64.fa_assembly.RAST.CDS.2147, bin64.fa_assembly.RAST.CDS.2147_mRNA, bin64.fa_assembly.RAST.CDS.1928_mRNA, bin64.fa_assembly.RAST.CDS.1928, bin64.fa_assembly.RAST.CDS.729_mRNA, bin64.fa_assembly.RAST.CDS.2120_mRNA, bin64.fa_assembly.RAST.CDS.2122_mRNA, bin64.fa_assembly.RAST.CDS.374, bin64.fa_assembly.RAST.CDS.729, bin64.fa_assembly.RAST.CDS.1834_mRNA, bin64.fa_assembly.RAST.CDS.2122, bin64.fa_assembly.RAST.CDS.1834, bin64.fa_assembly.RAST.CDS.374_mRNA, bin64.fa_assembly.RAST.CDS.2120

Subsystem: Valine, leucine and isoleucine biosynthesis